AGORA2 Escherichia coli 2866550, a genome-scale metabolic model of Escherichia coli 2866550: subsystems with one or two reactions

Zeatin biosynthesis
- ATP + Dimethylallyl diphosphate + H+ ⇌ Isopentenyladenosine-5-triphosphate + Diphosphate in the cytosol. 2-Isopentenyl-diphosphate:ATP delta2-isopentenyltransferase, encoded by EC2866550_RS06010 or WP_000764731.1.
- ADP + Dimethylallyl diphosphate + H+ ⇌ Isopnetenyladenosine-5-diphosphate + Diphosphate in the cytosol. 2-Isopentenyl-diphosphate:ADP delta2-isopentenyltransferase, encoded by EC2866550_RS06010 or WP_000764731.1.

Toluene degradation
- (Hydroxymethylphenyl)succinyl-CoA + NAD+ ⇌ Benzoylsuccinyl-CoA + H+ + NADH in the cytosol. (3S)-3-Hydroxyacyl-CoA:NAD+ oxidoreductase, encoded by EC2866550_RS02880 or EC2866550_RS10495.
- 4-Methylmuconolactone ⇌ 3-Methylmuconolactone in the cytosol. 4-Carboxymethyl-4-methylbut-2-en-1,4-olide methylmutase, encoded by WP_001295318.1.

Carbon fixation pathways in prokaryotes
- 3-hydroxypropanoyl-CoA(4-) ⇌ H2O + acryloyl-CoA(4-) in the cytosol. 3-Hydroxypropionyl-CoA hydro-lyase, encoded by (EC2866550_RS02880 or EC2866550_RS10495) or (WP_001664201.1 or EC2866550_RS13650).

Glycine, serine and threonine metabolism
- 2-Aminobut-2-enoate + H2O ⇌ 2-Oxobutanoate + Ammonium in the cytosol. 2-Aminobut-2-enoate aminohydrolase (spontaneous), encoded by EC2866550_RS13200.

Atrazine degradation
- Biuret + H2O ⇌ Allophanate + Ammonium in the cytosol. biuret amidohydrolase, encoded by EC2866550_RS05440 or WP_000115001.1 or EC2866550_RS23145 or WP_000114984.1.
- Biuret + H2O + H+ ⇌ CO2 + Ammonium + Urea in the cytosol. Biuret amidohydrolase, encoded by WP_000114984.1 or EC2866550_RS23145 or WP_000115001.1 or EC2866550_RS05440.

Transport, extracellular
- Benzamide [extracellular space] ⇌ Benzamide [periplasm]. Benzamide diffusion extracellular to periplasm, no gene assigned.

C5-branched dibasic acid metabolism
- (3S)-Citryl-CoA ⇌ Acetyl-CoA + H+ + Oxaloacetate in the cytosol. (3S)-citryl-CoA oxaloacetate-lyase (acetyl-CoA-forming), encoded by EC2866550_RS17335 or WP_000478706.1.

Oxidative phosphorylation
- 2 Ferrocytochrome C + Hydrogen peroxide + 2 H+ → 2 Ferricytochrome c + 2 H2O in the cytosol. Cytochrome c peroxidase (EC 1.11.1.5), encoded by WP_000784821.1.
- H2O + Diphosphate → H+ + 2 phosphate in the cytosol. Inorganic Diphosphatase (EC 3.6.1.1), encoded by EC2866550_RS00925 or WP_000055075.1.

Steroid metabolism
- 25(S)-trihydroxycoprostanoyl-CoA + NAD+ ⇌ 3a,7a-Dihydroxy-5b-24-oxocholestanoyl-CoA + H+ + NADH in the cytosol. 3alpha,7alpha,24-trihydroxy-5beta-cholestanoyl-CoA oxidoreductase (NAD), encoded by EC2866550_RS02880 or EC2866550_RS10495.
- 11-deoxycorticosterone ⇌ 20-Hydroxy-3-oxopregn-4-en-21-al in the cytosol. 11-Deoxycorticosterone ketol-isomerase, encoded by EC2866550_RS08025 or WP_000724150.1.

Biosynthesis of siderophore group nonribosomal peptides
- H2O + Isochorismate → 2,3-Dihydro-2,3-dihydroxybenzoate + Pyruvate in the cytosol. isochorismatase (EC 3.3.2.1), encoded by EC2866550_RS20205.
- 2,3-Dihydro-2,3-dihydroxybenzoate + NAD+ ⇌ 2,3-Dihydroxybenzoate + H+ + NADH in the cytosol. 2,3-dihydro-2,3-dihydroxybenzoate dehydrogenase (EC 1.3.1.28), encoded by EC2866550_RS20200.

Nicotine degradation
- 2,3-Dimethylmalate ⇌ Propionate + Pyruvate in the cytosol. 2,3-Dimethylmalate pyruvate-lyase, encoded by WP_000639996.1.

Primary amine metabolism
- FAD + H2O + trimethylamine → FADH2 + H+ + Trimethylamine N-oxide in the cytosol. NADH:trimethylamine-N-oxide oxidoreductase, irreversible, encoded by EC2866550_RS17775 or EC2866550_RS13535.
- 2 H+ + NADH + Trimethylamine N-oxide → H2O + NAD+ + trimethylamine in the cytosol. NADH:trimethylamine-N-oxide oxidorductase, irreversible, encoded by EC2866550_RS13535 or EC2866550_RS17775.

Diterpenoid biosynthesis
- 2-Oxoglutarate + Gibberellin A9 + O2 ⇌ CO2 + Gibberellin A4 + Succinate in the cytosol. (Gibberellin-9),2-oxoglutarate:oxygen oxidoreductase (3beta-hydroxylating), encoded by WP_000004049.1.
- 2-Oxoglutarate + Gibberellin 20 + O2 → CO2 + Gibberellin 1 + Succinate in the cytosol. (Gibberellin-20),2-oxoglutarate:oxygen oxidoreductase (3beta-hydroxylating), encoded by WP_000004049.1.

Heparan sulfate degradation
- H2O + Lactulose → D-Fructose + D-Galactose in the cytosol. B-galactosidase (Lactulose), encoded by 1116029.3.3709_12.peg or 1116029.3.527_12.peg.

tRNA Charging
- L-Glutamyl-tRNA(Glu) + H+ + NADPH → L-Glutamate 1-semialdehyde + NADP+ + tRNA (Glu) in the cytosol. glutamyl-tRNA reductase (EC 1.2.1.70), no gene assigned.
- ATP + L-glutamate + tRNA (Glu) → AMP + L-Glutamyl-tRNA(Glu) + Diphosphate in the cytosol. Glutamyl-tRNA synthetase (EC 6.1.1.17), encoded by EC2866550_RS10025.

Glycosphingolipid metabolism
- gibberellin A1(1-) + H2O → GA2 + D-Galactose in the cytosol. Beta-Galactosidase (EC 3.2.1.23), encoded by EC2866550_RS21315.

Arachidonic acid metabolism
- 5(S)-HPETE(1-) + 2 Reduced glutathione → 5(S)-HETE + Oxidized glutathione + H2O in the cytosol. Glutathione Peroxidase (EC 1.11.1.9), encoded by EC2866550_RS14340 or WP_001154187.1.

Bile acid synthesis
- 3a,7a-Dihydroxy-5b-24-oxocholestanoyl-CoA + CoA → chenodeoxycholoyl coenzyme a + Propanoyl-CoA in the cytosol. Propanoyl Coenzyme A C-Acyltransferase cytosolic, encoded by WP_001361018.1 or EC2866550_RS21325.
- NAD+ + 5beta-cholestane-3alpha,7alpha,26-triol ⇌ H+ + NADH + 3alpha,7alpha-dihydroxy-5beta-cholestan-26-al in the cytosol. Alcohol Dehydrogenase Bile Acid Biosynthesis, encoded by EC2866550_RS15510 or EC2866550_RS21425 or WP_000737340.1 or EC2866550_RS00605 or EC2866550_RS04140 or EC2866550_RS16595.

Taurine and hypotaurine metabolism
- L-cysteate(1-) + H+ → CO2 + Taurine in the cytosol. 3-Sulfoalanine Carboxy-Lyase (EC 4.1.1.15, 4.1.1.29), encoded by WP_001709470.1 or WP_001295380.1.
- L-arginine + Taurine ⇌ Ornithine + Taurocyamine in the cytosol. L-arginine:taurine amidinotransferase, encoded by WP_001389213.1 or EC2866550_RS18825 or EC2866550_RS02365 or EC2866550_RS22905.

Histone phosphorylation
- Protein serine ⇌ [Protein]-D-serine in the cytosol. [Protein]-L-serine epimerase, encoded by WP_071595711.1 or EC2866550_RS02255.
- ATP + Protein histidine → ADP + H+ + Protein N-pros-phosphohistidine in the cytosol. ATP:protein-L-histidine N(pi)-phosphotransferase, encoded by EC2866550_RS10790 or EC2866550_RS06310 or WP_000095707.1.

Limonene and pinene degradation
- cis-2-Methyl-5-isopropylhexa-2,5-dienal + H2O + NAD+ ⇌ cis-2-Methyl-5-isopropylhexa-2,5-dienoic acid + 2 H+ + NADH in the cytosol. cis-2-Methyl-5-isopropylhexa-2,5-dienal dehydrogenase, encoded by WP_001289162.1 or WP_000799956.1 or EC2866550_RS04965.
- H2O + NAD+ + trans-2-Methyl-5-isopropylhexa-2,5-dienal ⇌ 2 H+ + NADH + trans-2-Methyl-5-isopropylhexa-2,5-dienoic acid in the cytosol. trans-2-Methyl-5-isopropylhexa-2,5-dienal dehydrogenase, encoded by WP_000799956.1 or WP_001289162.1 or EC2866550_RS04965.

Naphthalene degradation
- 2-Methylnaphthalene + Fumarate → Naphthyl-2-methyl-succinic acid in the cytosol. Spore photoproduct lyase (EC 4.1.99.-), encoded by WP_001076997.1.
- Naphthyl-2-methyl-succinic acid + Succinyl-CoA ⇌ Naphthyl-2-methyl-succinyl-CoA + Succinate in the cytosol. Acetyl-CoA:acetoacetyl-CoA transferase, alpha subunit (EC 2.8.3.8) (EC 2.8.3.-), encoded by EC2866550_RS14430 and EC2866550_RS14430.

D-Arginine and D-ornithine metabolism
- Ornithine ⇌ D-ornithinium(1+) in the cytosol. Ornithine racemase, encoded by EC2866550_RS02880 or EC2866550_RS10495.

Cyanoamino acid metabolism
- (Z)-Phenylacetaldehyde oxime ⇌ Benzyl cyanide + H2O in the cytosol. (Z)-phenylacetaldehyde-oxime hydro-lyase, encoded by EC2866550_RS16845 or WP_000197840.1 or EC2866550_RS01885.

CoA catabolism
- H2O + pantetheine → cysteaminium + (R)-Pantothenate in the cytosol. (R)-Pantetheine Amidohydrolase (EC 3.5.1.92), encoded by WP_001387969.1 or EC2866550_RS14195.
- N-[(R)-pantothenoyl]-L-cysteinate + ATP ⇌ N-((R)-4-Phosphopantothenoyl)-L-cysteine + ADP + H+ in the cytosol. ATP:Pantothenate 4-Phosphotransferase (EC 2.7.1.33), encoded by EC2866550_RS05535.

Lipoate metabolism
- ATP + Lipoate ⇌ lipoyl-AMP(1-) + Diphosphate in the cytosol. RE1944 (EC 2.3.1.65), encoded by EC2866550_RS00110 or EC2866550_RS00105.

Carbon fixation in photosynthetic organisms
- H2O + Sedoheptulose 1,7-bisphosphate → phosphate + Sedoheptulose 7-phosphate in the cytosol. Sedoheptulose 1,7-bisphosphate 1-phosphohydrolase, encoded by EC2866550_RS12790.

Isoquinoline alkaloid biosynthesis
- S-Adenosyl-L-methionine + Phospholipid olefinic fatty acid ⇌ S-Adenosyl-L-homocysteine + H+ + Phospholipid methylene fatty acid in the cytosol. S-Adenosyl-L-methionine:unsaturated-phospholipid methyltransferase, encoded by EC2866550_RS02935.

Selenoamino acid metabolism
- ATP + H2O + Selenide → AMP + phosphate + Selenophosphate in the cytosol. Selenophosphate Synthase (EC 2.7.9.3), encoded by EC2866550_RS14100 or (WP_001356079.1 or WP_000371934.1).